Pyrimidine metabolism in Shewanella amazonensis SB2B
Subsystem of KBase model GCF_000015245.1, a genome-scale metabolic model of Shewanella amazonensis SB2B. It holds 59 reactions and 39 genes.
The model file names no subsystems; reactions are grouped by the subsystem or pathway that their identifiers have in BiGG, VMH, KEGG or MetaCyc, so a group may be only a fragment of its pathway.

reaction | equation | compartment | EC | gene rule | PMID
rxn00364_c0: ATP:CMP phosphotransferase | ATP + CMP + H+ <=> ADP + CDP | cytosol | 2.7.4.14, 2.7.4.25 | SAMA_RS09045 | -
rxn06076_c0: 2'-Deoxycytidine diphosphate:oxidized-thioredoxin 2'-oxidoreductase | CDP + trdrd => H2O + dCDP + trdox | cytosol | 1.17.4.1 | SAMA_RS09005 or SAMA_RS09010 | -
rxn01673_c0: ATP:dCDP phosphotransferase | ATP + dCDP <=> ADP + dCTP | cytosol | 2.7.4.6 | SAMA_RS06805 | -
rxn01705_c0: dCTP:cytidine 5'-phosphotransferase | dCTP + Cytidine <=> CMP + H+ + dCDP | cytosol | 2.7.1.48 | SAMA_RS10675 | -
rxn01219_c0: ATP:dCMP phosphotransferase | ATP + H+ + dCMP <=> ADP + dCDP | cytosol | 2.7.4.14, 2.7.4.25 | SAMA_RS09045 | -
rxn01674_c0: dCTP:uridine 5'-phosphotransferase | Uridine + dCTP <=> H+ + UMP + dCDP | cytosol | 2.7.1.48 | SAMA_RS10675 | -
rxn01129_c0: dATP:uridine 5'-phosphotransferase | dATP + Uridine <=> H+ + UMP + dADP | cytosol | 2.7.1.48 | SAMA_RS10675 | -
rxn01516_c0: dTTP:uridine 5'-phosphotransferase | Uridine + TTP <=> H+ + UMP + dTDP | cytosol | 2.7.1.48 | SAMA_RS10675 | -
rxn00708_c0: Uridine 5'-monophosphate phosphohydrolase | H2O + UMP => Phosphate + Uridine | cytosol | 3.1.3.5 | SAMA_RS12395 and SAMA_RS10545 | -
rxn00712_c0: UTP:uridine 5'-phosphotransferase | UTP + Uridine <=> UDP + H+ + UMP | cytosol | 2.7.1.48 | SAMA_RS10675 | -
rxn01370_c0: dGTP:uridine 5'-phosphotransferase | dGTP + Uridine <=> H+ + UMP + dGDP | cytosol | 2.7.1.48 | SAMA_RS10675 | -
rxn00713_c0: GTP:uridine 5'-phosphotransferase | GTP + Uridine <=> GDP + H+ + UMP | cytosol | 2.7.1.48 | SAMA_RS10675 | -
rxn00709_c0: ATP:uridine 5'-phosphotransferase | ATP + Uridine <=> ADP + H+ + UMP | cytosol | 2.7.1.48 | SAMA_RS10675 | -
rxn01679_c0: dUTP:uridine 5'-phosphotransferase | Uridine + dUTP <=> H+ + UMP + dUDP | cytosol | 2.7.1.48 | SAMA_RS10675 | -
rxn00715_c0: ITP:uridine 5'-phosphotransferase | ITP + Uridine <=> H+ + IDP + UMP | cytosol | 2.7.1.48 | SAMA_RS10675 | -
rxn00707_c0: ITP:cytidine 5'-phosphotransferase | ITP + Cytidine <=> CMP + H+ + IDP | cytosol | 2.7.1.48 | SAMA_RS09045 | -
rxn01706_c0: dUTP:cytidine 5'-phosphotransferase | dUTP + Cytidine <=> CMP + H+ + dUDP | cytosol | 2.7.1.48 | SAMA_RS10675 | -
rxn01678_c0: ATP:dUDP phosphotransferase | ATP + dUDP <=> ADP + dUTP | cytosol | 2.7.4.6 | SAMA_RS06805 | -
rxn01519_c0: dUTP nucleotidohydrolase | H2O + dUTP => PPi + 2 H+ + dUMP | cytosol | 3.6.1.19, 3.6.1.23 | SAMA_RS01745 | -
rxn01518_c0: ATP:deoxyuridine 5'-phosphotransferase | ATP + Deoxyuridine <=> ADP + H+ + dUMP | cytosol | 2.7.1.21 | SAMA_RS06150 | -
rxn01521_c0: 2'-Deoxyuridine 5'-monophosphate phosphohydrolase | H2O + dUMP => Phosphate + Deoxyuridine | cytosol | 3.1.3.5 | (SAMA_RS10545 and SAMA_RS12395) or SAMA_RS05425 | -
rxn01799_c0: deoxyuridine:orthophosphate 2-deoxy-D-ribosyltransferase | Phosphate + Deoxyuridine <=> Uracil + deoxyribose-1-phosphate | cytosol | 2.4.2.1, 2.4.2.23, 2.4.2.3 | SAMA_RS05100 and SAMA_RS17155 | -
rxn00776_c0: uracil hydro-lyase (adding D-ribose 5-phosphate;pseudouridine-5'-phosphate-forming) | Uracil + ribose-5-phosphate => H2O + Pseudouridine 5'-phosphate | cytosol | 3.2.-.-, 4.2.1.70 | (SAMA_RS11235 and SAMA_RS05040 and SAMA_RS18380) or (SAMA_RS11100 and SAMA_RS10740 and SAMA_RS13700 and SAMA_RS13635 and SAMA_RS03220 and SAMA_RS10380 and SAMA_RS14560) | -
rxn00711_c0: UMP:diphosphate phospho-alpha-D-ribosyltransferase | Uracil + PRPP => PPi + H+ + UMP | cytosol | 2.4.2.9 | SAMA_RS10960 | -
rxn01366_c0: Uridine:phosphate alpha-D-ribosyltransferase | Phosphate + Uridine <=> Uracil + Ribose 1-phosphate | cytosol | 2.4.2.2, 2.4.2.3 | SAMA_RS02225 | -
rxn01146_c0: thymidine:phosphate deoxy-alpha-D-ribosyltransferase | Phosphate + Thymidine <=> Thymine + deoxyribose-1-phosphate | cytosol | 2.4.2.2, 2.4.2.4 | SAMA_RS05090 | -
rxn01520_c0: 5,10-Methylenetetrahydrofolate:dUMP C-methyltransferase | 5-10-Methylenetetrahydrofolate + dUMP => dTMP + Dihydrofolate | cytosol | 2.1.1.45 | SAMA_RS04535 | -
rxn01145_c0: Thymidylate 5'-phosphohydrolase | H2O + dTMP => Phosphate + Thymidine | cytosol | 3.1.3.35, 3.1.3.5 | SAMA_RS12395 and SAMA_RS10545 | -
rxn01143_c0: ATP:thymidine 5'-phosphotransferase | ATP + Thymidine <=> ADP + H+ + dTMP | cytosol | 2.7.1.21 | SAMA_RS06150 | -
rxn01513_c0: ATP:dTMP phosphotransferase | ATP + H+ + dTMP <=> ADP + dTDP | cytosol | 2.7.4.12, 2.7.4.13, 2.7.4.9 | SAMA_RS10655 | -
rxn01515_c0: dTTP:cytidine 5'-phosphotransferase | TTP + Cytidine <=> CMP + H+ + dTDP | cytosol | 2.7.1.48 | SAMA_RS10675 | -
rxn01512_c0: ATP:dTDP phosphotransferase | ATP + dTDP <=> ADP + TTP | cytosol | 2.7.4.6 | SAMA_RS06805 | -
rxn01510_c0: dGTP:cytidine 5'-phosphotransferase | dGTP + Cytidine <=> CMP + H+ + dGDP | cytosol | 2.7.1.48 | SAMA_RS10675 | -
rxn01368_c0: Cytidine aminohydrolase | H2O + H+ + Cytidine <=> NH3 + Uridine | cytosol | 3.5.4.5 | SAMA_RS10310 | -
rxn01128_c0: dATP:cytidine 5'-phosphotransferase | dATP + Cytidine <=> CMP + H+ + dADP | cytosol | 2.7.1.48 | SAMA_RS10675 | -
rxn01672_c0: dCTP aminohydrolase | H2O + H+ + dCTP => NH3 + dUTP | cytosol | 3.5.4.13 | SAMA_RS10670 | -
rxn05289_c0: NADPH:oxidized-thioredoxin oxidoreductase | NADPH + H+ + trdox <=> NADP + trdrd | cytosol | 1.6.4.5, 1.8.1.9 | SAMA_RS09230 | -
rxn05235_c0: 2'-Deoxyuridine 5'-triphosphate:oxydized-thioredoxin 2'-oxidoreductase | CTP + trdrd => H2O + dCTP + trdox | cytosol | 1.17.4.2 | SAMA_RS06680 | -
rxn05236_c0: 2'-Deoxyuridine 5'-triphosphate:oxydized-thioredoxin 2'-oxidoreductase | UTP + trdrd => H2O + dUTP + trdox | cytosol | 1.17.4.2 | SAMA_RS06680 | -
rxn06075_c0: 2'-Deoxyuridine 5'-diphosphate:oxidized-thioredoxin 2'-oxidoreductase | UDP + trdrd => H2O + dUDP + trdox | cytosol | 1.17.4.1 | SAMA_RS09005 or SAMA_RS09010 | -
rxn00409_c0: ATP:CDP phosphotransferase | ATP + CDP <=> ADP + CTP | cytosol | 2.7.4.6 | SAMA_RS06805 | -
rxn00410_c0: UTP:ammonia ligase(ADP-forming) | ATP + NH3 + UTP <=> ADP + Phosphate + CTP + 2 H+ | cytosol | 6.3.4.2 | SAMA_RS05395 | -
rxn00407_c0: CTP aminohydrolase | H2O + CTP + H+ => NH3 + UTP | cytosol | 3.5.4.13 | SAMA_RS10670 | -
rxn00412_c0: UTP:L-glutamine amido-ligase (ADP-forming) | H2O + ATP + L-Glutamine + UTP => ADP + Phosphate + L-Glutamate + CTP + 2 H+ | cytosol | 6.3.4.2 | SAMA_RS05395 | -
rxn00368_c0: UTP:cytidine 5'-phosphotransferase | UTP + Cytidine <=> UDP + CMP + H+ | cytosol | 2.7.1.48 | SAMA_RS10675 | -
rxn00117_c0: ATP:UDP phosphotransferase | ATP + UDP <=> ADP + UTP | cytosol | 2.7.4.6 | SAMA_RS06805 | -
rxn01218_c0: 2'-Deoxycytidine 5'-monophosphate phosphohydrolase | H2O + dCMP => Phosphate + Deoxycytidine | cytosol | 3.1.3.-, 3.1.3.5 | SAMA_RS10545 and SAMA_RS12395 | -
rxn01800_c0: Deoxycytidine aminohydrolase | H2O + H+ + Deoxycytidine => NH3 + Deoxyuridine | cytosol | 3.5.4.14, 3.5.4.5 | SAMA_RS10310 | -
rxn00212_c0: UDP-glucose glucophosphohydrolase | H2O + UDP-glucose => 2 H+ + Glucose-1-phosphate + UMP | cytosol | 3.6.1.45, 3.6.1.8, 3.6.1.9 | SAMA_RS10545 | -
rxn01362_c0: Orotidine-5'-phosphate:diphosphate phospho-alpha-D-ribosyl-transferase | PRPP + Orotate => PPi + H+ + Orotidylic acid | cytosol | 2.4.2.10 | SAMA_RS01725 | -
rxn00710_c0: orotidine-5'-phosphate carboxy-lyase (UMP-forming) | H+ + Orotidylic acid => CO2 + UMP | cytosol | 4.1.1.23 | SAMA_RS09070 | -
rxn01465_c0: (S)-Dihydroorotate amidohydrolase | H2O + S-Dihydroorotate <=> H+ + N-Carbamoyl-L-aspartate | cytosol | 3.5.2.3 | SAMA_RS14985 | -
rxn02762_c0: 2',3'-Cyclic CMP 3'-nucleotidohydrolase | H2O + 2',3'-Cyclic CMP => H+ + 3'-CMP | cytosol | 3.1.4.16 | SAMA_RS08150 | -
rxn00363_c0: Cytidine-5'-monophosphate phosphohydrolase | H2O + CMP => Phosphate + Cytidine | cytosol | 3.1.3.5, 3.1.3.91 | SAMA_RS10545 and SAMA_RS12395 | -
rxn00369_c0: GTP:cytidine 5'-phosphotransferase | GTP + Cytidine <=> GDP + CMP + H+ | cytosol | 2.7.1.-, 2.7.1.48 | SAMA_RS10675 | -
rxn00365_c0: ATP:cytidine 5'-phosphotransferase | ATP + Cytidine <=> ADP + CMP + H+ | cytosol | 2.7.1.-, 2.7.1.213, 2.7.1.48 | SAMA_RS10675 | -
rxn02522_c0: 2',3'-Cyclic UMP 3'-nucleotidohydrolase | H2O + 2',3'-Cyclic UMP => H+ + 3'-UMP | cytosol | 3.1.4.16 | SAMA_RS08150 | -
rxn00414_c0: hydrogen-carbonate:L-glutamine amido-ligase (ADP-forming, carbamate-phosphorylating) | H2O + 2 ATP + L-Glutamine + H2CO3 => 2 ADP + Phosphate + L-Glutamate + 2 H+ + Carbamoylphosphate | cytosol | 6.3.5.5 | SAMA_RS13065 and SAMA_RS13070 | -
rxn01018_c0: Carbamoyl-phosphate:L-aspartate carbamoyltransferase | L-Aspartate + Carbamoylphosphate => Phosphate + H+ + N-Carbamoyl-L-aspartate | cytosol | 2.1.3.2 | SAMA_RS04400 | -

Genes: SAMA_RS09045, SAMA_RS06805, SAMA_RS10675, SAMA_RS10545, SAMA_RS12395, SAMA_RS06680, SAMA_RS09070, SAMA_RS01725, SAMA_RS14985, SAMA_RS08150, SAMA_RS05090, SAMA_RS06150, SAMA_RS11235, SAMA_RS05040, SAMA_RS18380, SAMA_RS11100, SAMA_RS10740, SAMA_RS13700, SAMA_RS13635, SAMA_RS03220, SAMA_RS10380, SAMA_RS14560, SAMA_RS10960, SAMA_RS05395, SAMA_RS04400, SAMA_RS10670, SAMA_RS13065, SAMA_RS13070, SAMA_RS02225, SAMA_RS10310, SAMA_RS09005, SAMA_RS09010, SAMA_RS05425, SAMA_RS05100, SAMA_RS17155, SAMA_RS01745, SAMA_RS10655, SAMA_RS09230, SAMA_RS04535